Tyrosine metabolism in Staphylococcus aureus (strain MW2)
Subsystem of Path2Models BMID000000140984, a genome-scale metabolic model of Staphylococcus aureus (strain MW2). It holds 5 reactions and 5 genes.
The model assigns no subsystems; reactions are grouped by the KEGG pathway of their KEGG reaction, so a group may be only a fragment of its pathway. Arrows are two-way because the pipeline did not curate directions.

1. 3,4-dihydroxyphenylethyleneglycol:NAD+ oxidoreductase, EC 1.1.1.1
   3,4-dihydroxyphenylethyleneglycol + NAD(+) ⇌ H(+) + NADH(2-) + 3,4-dihydroxymandelaldehyde  (intracellular)
   Genes: MW0123 or MW0568

2. R04777, EC 2.3.1.-
   H(+) + CoA + p-Hydroxyphenylacetylglycine ⇌ glycine + 4-Hydroxyphenylacetyl-CoA  (intracellular)
   Genes: MW2476

3. L-tyrosine:2-oxoglutarate aminotransferase, EC 2.6.1.1, 2.6.1.5, 2.6.1.57, 2.6.1.9
   2-oxoglutarate + L-tyrosine zwitterion ⇌ 3-(4-hydroxyphenyl)pyruvate + L-glutamate  (intracellular)
   Genes: MW0686 or MW2596

4. L-Tyrosine:oxygen oxidoreductase (deaminating), EC 1.4.3.2
   H(+) + H2O + dioxygen + L-tyrosine zwitterion ⇌ H(+) + NH4(+) + 3-(4-hydroxyphenyl)pyruvate + hydrogen peroxide  (intracellular)
   Genes: MW0686 or MW2596

5. L-tyrosine:pyruvate aminotransferase, EC 2.6.1.58
   pyruvate + L-tyrosine zwitterion ⇌ 3-(4-hydroxyphenyl)pyruvate + L-alanine zwitterion  (intracellular)
   Genes: MW0686 or MW2596